One subsystem of AGORA2 Escherichia coli KTE16, a genome-scale metabolic model of Escherichia coli KTE16, version 2.01: 24 reactions and 44 genes.

- 3,4-Dihydroxypyridine + O-Acetyl-L-serine <-> 3-(3,4-Dihydroxypyridin-1-yl)-L-alanine + Acetate + 2 H+ in the cytosol. O3-Acetyl-L-serine acetate-lyase (adding 3,4-dihydroxypyridin-1-yl), encoded by WP_000066002.1 or WCY_RS04845.
- L-aspartate + ATP -> 4-Phospho-L-aspartate + ADP in the cytosol. aspartate kinase, irreversible, encoded by 1169335.3.183.peg or 1169335.3.635.peg or 1169335.3.89.peg.
- L-Aspartate 4-semialdehyde + NADP+ + phosphate <-> 4-Phospho-L-aspartate + H+ + NADPH in the cytosol. aspartate-semialdehyde dehydrogenase (EC 1.2.1.11), encoded by 1169335.3.4637_2.peg.
- Choline sulfate + H2O -> Choline + H+ + sulfate in the cytosol. Choline sulfate sulfohydrolase (EC 3.1.6.6), encoded by WCY_RS00910.
- Choline + NAD+ -> betaine aldehyde + H+ + NADH in the cytosol. choline dehydrogenase (EC 1.1.1.-, 1.1.1.1), encoded by (WCY_RS19020 or WP_001159126.1) or (WP_001058819.1 or WCY_RS17510 or WCY_RS23975 or WCY_RS21925 or WCY_RS14235 or WCY_RS18950 or WCY_RS01380 or WCY_RS13355 or WP_000234751.1 or WP_000737378.1).
- betaine aldehyde + H2O + NAD+ -> glycine betaine + 2 H+ + NADH in the cytosol. betaine-aldehyde dehydrogenase (EC 1.2.1.8), encoded by WCY_RS19015.
- betaine aldehyde + H2O + NADP+ -> glycine betaine + 2 H+ + NADPH in the cytosol. betaine-aldehyde dehydrogenase (EC 1.2.1.8), encoded by WCY_RS19015.
- L-homoserine + NAD+ <-> L-Aspartate 4-semialdehyde + H+ + NADH in the cytosol. homoserine dehydrogenase (NADH) (EC 1.1.1.3), encoded by 1169335.3.635_1.peg or 1169335.3.89_1.peg.
- L-homoserine + NADP+ <-> L-Aspartate 4-semialdehyde + H+ + NADPH in the cytosol. homoserine dehydrogenase (NADPH) (EC 1.1.1.3), encoded by 1169335.3.635.peg or 1169335.3.89.peg.
- ATP + L-homoserine -> ADP + H+ + O-phosphonato-L-homoserine(2-) in the cytosol. homoserine kinase (EC 2.7.1.39), encoded by 1169335.3.636_6.peg.
- H2O + O-phosphonato-L-homoserine(2-) -> phosphate + L-threonine in the cytosol. Threonine Synthase (EC 4.2.3.1), encoded by 1169335.3.637.peg.
- L-threonine -> Acetaldehyde + Glycine in the cytosol. Threonine aldolase, encoded by 1169335.3.1588.peg.
- Glycine + H+ + Lipoylprotein -> S-Aminomethyldihydrolipoylprotein + CO2 in the cytosol. glycine-cleavage complex (EC 1.4.4.2), encoded by WCY_RS05655.
- S-Aminomethyldihydrolipoylprotein + 5,6,7,8-Tetrahydrofolate -> Dihydrolipolprotein + 5,10-Methylenetetrahydrofolate + Ammonium in the cytosol. glycine cleavage complex (EC 2.1.2.10), encoded by (WCY_RS05650 and WCY_RS05645) or (WP_001028626.1 or WCY_RS08135).
- Dihydrolipolprotein + NAD+ -> H+ + Lipoylprotein + NADH in the cytosol. glycine-cleavage complex (EC 1.8.1.4), encoded by WCY_RS20475 or (WCY_RS05655 and WCY_RS05650) or (unknown gene and WCY_RS05650 and unknown gene).
- L-serine + 5,6,7,8-Tetrahydrofolate <-> Glycine + H2O + 5,10-Methylenetetrahydrofolate in the cytosol. Glycine Hydroxymethyltransferase, Reversible (EC 2.1.2.1), encoded by 1169335.3.3385.peg.
- Acetyl-CoA + Glycine <-> L-2-amino-3-oxobutanoic acid + CoA in the cytosol. glycine C-acetyltransferase (EC 2.3.1.29), encoded by 1169335.3.4113_5.peg or 1169335.3.4839_4.peg.
- NAD+ + L-threonine -> L-2-amino-3-oxobutanoic acid + H+ + NADH in the cytosol. L-threonine dehydrogenase (EC 1.1.1.103), encoded by 1169335.3.4838.peg.
- L-threonine -> 2-Oxobutanoate + Ammonium in the cytosol. L-Threonine Deaminase (EC 4.3.1.19), encoded by 1169335.3.4265_2.peg or 1169335.3.4990_3.peg.
- H2O + H+ + O-Carbamoyl-L-serine <-> CO2 + 2 Ammonium + Pyruvate in the cytosol. O-carbamoyl-L-serine ammonia-lyase (decarboxylating; pyruvate-forming), encoded by WP_000626404.1.
- 3-Phospho-D-glycerate + NAD+ <-> 3-phosphonatooxypyruvate(3-) + H+ + NADH in the cytosol. 3-Phospho-D-glycerateNAD+ 2-oxidoreductase (EC 1.1.1.95), encoded by 1169335.3.1786.peg or 1169335.3.3819.peg.
- 3-phosphonatooxypyruvate(3-) + L-glutamate -> 2-Oxoglutarate + O-Phospho-L-serine in the cytosol. Phosphoserine Transaminase (EC 2.6.1.52), encoded by 1169335.3.1679_2.peg.
- H2O + O-Phospho-L-serine -> phosphate + L-serine in the cytosol. Phosphoserine Phosphatase (L-Serine) (EC 3.1.3.3), encoded by 1169335.3.616_4.peg.
- D-serine -> Ammonium + Pyruvate in the cytosol. d_Serine deaminase (EC 4.3.1.18), encoded by WP_000426396.1 or WCY_RS08675.

Subsystem: Glycine, serine, alanine, and threonine metabolism